One subsystem of Saccharomyces cerevisiae S288C_GCF_000146045.2.faa (wupeng1998/PEAR), a genome-scale metabolic model of Saccharomyces cerevisiae S288C: 6 reactions and 4 genes.
The model file names no subsystems; reactions are grouped by the subsystem or pathway that their identifiers have in BiGG, VMH, KEGG or MetaCyc, so a group may be only a fragment of its pathway.

1. Allantoinase, EC 3.5.2.5
   Allantoin + H2O => Allantoate + H+  (cytosol)
   Genes: NP_012293.3

2. Nitrate reductase (NADH), EC 1.7.1.1, 1.7.1.2
   H+ + Nicotinamide adenine dinucleotide - reduced + Nitrate => H2O + Nicotinamide adenine dinucleotide + Nitrite  (cytosol)
   Genes: NP_013789.1

3. Nitrite Reductase (Menaquinole-8, periplasm)
   2 H+ [periplasm] + 3 Menaquinol 8 [cytosol] + Nitrite [periplasm] => 2 H2O [periplasm] + 3 Menaquinone 8 [cytosol] + Ammonium [periplasm]

4. Ureidoglycolate hydrolase, EC 3.5.1.116, 3.5.3.19
   H2O + 2 H+ + (-)-Ureidoglycolate => CO2 + Glyoxylate + 2 Ammonium  (cytosol)
   Genes: NP_012298.1

5. Urea carboxylase, EC 6.3.4.6
   ATP + Bicarbonate + Urea <=> ADP + Allophanate + H+ + Phosphate  (cytosol)
   Genes: NP_009767.1

6. Allophanate hydrolase, EC 3.5.1.54
   Allophanate + H2O + 3 H+ => 2 CO2 + 2 Ammonium  (cytosol)
   Genes: NP_009767.1

Genes: NP_012293.3, NP_009767.1, NP_013789.1, NP_012298.1

Subsystem: Nitrogen metabolism